One subsystem of GCF_020709335.1 (pascalaldo/bigg_models_data), a genome-scale metabolic model of an organism or community that the file does not name: 8 reactions and 9 genes.
The model file names no subsystems; reactions are grouped by the subsystem or pathway that their identifiers have in BiGG, VMH, KEGG or MetaCyc, so a group may be only a fragment of its pathway.

1. 6-phospho-beta-galactosidase
   H2O + Lactose-6-phosphate ⇌ D-Galactose 6-phosphate + Beta-D-Glucose  (cytosol)
   Genes: CLOINNGCF_020709335_10220

2. Arbutin 6-phosphate glucohydrolase
   Arbutin 6-phosphate + H2O → Beta D glucose 6 phosphate + Hydroquinone  (cytosol)
   Genes: CLOINNGCF_020709335_09935

3. Arabino-3-hexulose-6-P Isomerase
   D-Fructose 6-phosphate → Arabino-3-hexulose-6-P  (cytosol)
   Genes: CLOINNGCF_020709335_14260
   MetaNetX MNXR95621

4. Ribulose-5-P Synthetase
   Arabino-3-hexulose-6-P → Formaldehyde + D-Ribulose 5-phosphate  (cytosol)
   Genes: CLOINNGCF_020709335_19335
   MetaNetX MNXR104115

5. N-acetyl-D-mannosamine kinase
   N-Acetyl-D-mannosamine + ATP → N-Acetyl-D-mannosamine 6-phosphate + ADP + H+  (cytosol)
   Genes: CLOINNGCF_020709335_04375

6. Aldose 1-epimerase, EC 5.1.3.3
   Alpha D-glucose ⇌ D-Glucose  (cytosol)
   Genes: CLOINNGCF_020709335_13970
   MetaNetX MNXR137960

7. Phosphoglycolate phosphatase
   2-Phosphoglycolate + H2O → Glycolate + Phosphate  (cytosol)
   Genes: CLOINNGCF_020709335_04165 or CLOINNGCF_020709335_05705

8. Ribokinase reversible
   ATP + D-Ribose → ADP + Alpha-D-Ribose 5-phosphate + H+  (cytosol)
   Genes: CLOINNGCF_020709335_00115

Genes: CLOINNGCF_020709335_10220, CLOINNGCF_020709335_09935, CLOINNGCF_020709335_14260, CLOINNGCF_020709335_04375, CLOINNGCF_020709335_13970, CLOINNGCF_020709335_04165, CLOINNGCF_020709335_05705, CLOINNGCF_020709335_00115, CLOINNGCF_020709335_19335

Subsystem: Carbohydrate Metabolism